Pentose and glucuronate interconversions in Homo sapiens
Subsystem of ecModel_batch (SysBioChalmers/EnzymeConstrained_humanModels), a genome-scale metabolic model of Homo sapiens. It holds 28 reactions and 13 genes.

- H+ + L-arabinose + NADPH -> pmet_HMR_8341 in the cytosol. (arm), encoded by AKR7A2 or AKR1B1 or AKR1A1.
- pmet_HMR_8341 [cytosol] + 1.5518e-06 prot_O43488 [extracellular] -> L-arabitol [cytosol] + NADP+ [cytosol]. (No1), encoded by AKR7A2.
- L-arabitol + NAD+ -> H+ + L-xylulose + NADH in the cytosol. (reversible), no gene assigned.
- H+ + L-xylulose + NADH -> L-arabitol + NAD+ in the cytosol. HMR_8342, no gene assigned.
- H+ [cytosol] + L-xylulose [cytosol] + NADPH [cytosol] + 0.00018519 prot_Q7Z4W1 [extracellular] -> NADP+ [cytosol] + xylitol [cytosol]. (No1), encoded by DCXR.
- NAD+ + xylitol -> pmet_HMR_4591 in the cytosol. (arm), encoded by PECR or MECR.
- pmet_HMR_4591 [cytosol] + 8.7627e-05 prot_Q9BY49 [extracellular] -> H+ [cytosol] + L-xylulose [cytosol] + NADH [cytosol]. (No1), encoded by PECR.
- pmet_HMR_4591 [cytosol] + 7.8006e-07 prot_Q9BV79 [extracellular] -> H+ [cytosol] + L-xylulose [cytosol] + NADH [cytosol]. (No2), encoded by MECR.
- NAD+ [cytosol] + xylitol [cytosol] + 0.00010288 prot_Q00796 [extracellular] -> D-xylulose [cytosol] + H+ [cytosol] + NADH [cytosol]. (No1), encoded by SORD.
- ATP [cytosol] + D-xylulose [cytosol] + 7.9365e-06 prot_O75191 [extracellular] -> ADP [cytosol] + D-xylulose-5-phosphate [cytosol] + H+ [cytosol]. (reversible) (No1), encoded by XYLB.
- ADP [cytosol] + D-xylulose-5-phosphate [cytosol] + H+ [cytosol] + 7.9365e-06 prot_O75191 [extracellular] -> ATP [cytosol] + D-xylulose [cytosol]. (No1), encoded by XYLB.
- NADP+ + xylitol -> pmet_HMR_4592_REV in the cytosol. (reversible) (arm), encoded by AKR1B1 or AKR1B10.
- 1.9425e-06 prot_P15121 [extracellular] + pmet_HMR_4592_REV [cytosol] -> D-xylose [cytosol] + H+ [cytosol] + NADPH [cytosol]. (reversible) (No1), encoded by AKR1B1.
- D-xylose + H+ + NADPH -> pmet_HMR_4592 in the cytosol. (arm), encoded by AKR1B1 or AKR1B10.
- 0.0001634 prot_P15121 [extracellular] + pmet_HMR_4592 [cytosol] -> NADP+ [cytosol] + xylitol [cytosol]. (No1), encoded by AKR1B1.
- 1.5518e-06 prot_O60218 [extracellular] + pmet_HMR_4592 [cytosol] -> NADP+ [cytosol] + xylitol [cytosol]. (No2), encoded by AKR1B10.
- 1.1067e-06 prot_O60218 [extracellular] + pmet_HMR_4592_REV [cytosol] -> D-xylose [cytosol] + H+ [cytosol] + NADPH [cytosol]. (reversible) (No2), encoded by AKR1B10.
- 1.9425e-06 prot_P15121 [extracellular] + pmet_HMR_8341 [cytosol] -> L-arabitol [cytosol] + NADP+ [cytosol]. (No2), encoded by AKR1B1.
- 4.2735e-05 prot_P14550 [extracellular] + pmet_HMR_8341 [cytosol] -> L-arabitol [cytosol] + NADP+ [cytosol]. (No3), encoded by AKR1A1.
- ATP [cytosol] + D-ribulose [cytosol] + 2.8345e-05 prot_Q9H477 [extracellular] -> ADP [cytosol] + H+ [cytosol] + ribulose-5-phosphate [cytosol]. (No1), encoded by RBKS.
- H2O [cytosol] + UDP-glucuronate [cytosol] + 5.0875e-08 prot_Q9Y673 [extracellular] -> D-glucuronate 1-phosphate [cytosol] + 2 H+ [cytosol] + UMP [cytosol]. (No1), encoded by ALG5.
- H2O [cytosol] + UDP-glucuronate [cytosol] + 0.00016437 prot_Q8NBZ7 [extracellular] -> glucuronate [cytosol] + H+ [cytosol] + UDP [cytosol]. (No1), encoded by UXS1.
- glucuronate [cytosol] + H+ [cytosol] + NADPH [cytosol] + 4.2735e-05 prot_P14550 [extracellular] -> L-gulonate [cytosol] + NADP+ [cytosol]. (No1), encoded by AKR1A1.
- L-gulonate [cytosol] + NAD+ [cytosol] + 3.7538e-05 prot_Q9Y2S2 [extracellular] -> 3-dehydro-L-gulonate [cytosol] + H+ [cytosol] + NADH [cytosol]. (reversible) (No1), encoded by CRYL1.
- 3-dehydro-L-gulonate [cytosol] + H+ [cytosol] + NADH [cytosol] + 3.7538e-05 prot_Q9Y2S2 [extracellular] -> L-gulonate [cytosol] + NAD+ [cytosol]. (No1), encoded by CRYL1.
- L-gulonate [cytosol] + NADP+ [cytosol] + 2.0839e-07 prot_P14550 [extracellular] -> glucuronate [cytosol] + H+ [cytosol] + NADPH [cytosol]. (reversible) (No1), encoded by AKR1A1.
- glucuronate [endoplasmic reticulum] + H+ [endoplasmic reticulum] + NADPH [endoplasmic reticulum] + 4.2735e-05 prot_P14550 [extracellular] -> L-gulonate [endoplasmic reticulum] + NADP+ [endoplasmic reticulum]. (No1), encoded by AKR1A1.
- L-gulonate [endoplasmic reticulum] + NADP+ [endoplasmic reticulum] + 2.0839e-07 prot_P14550 [extracellular] -> glucuronate [endoplasmic reticulum] + H+ [endoplasmic reticulum] + NADPH [endoplasmic reticulum]. (reversible) (No1), encoded by AKR1A1.